A KEGG organism pathway
Organism: Erwinia amylovora CFBP1430 (Prokaryotes > Bacteria > Enterobacteria > Erwinia)
Derived from the reference map by orthology, which does not show that the pathway is active here.

Reactions
Succinate + Quinone => Fumarate + Hydroquinone. Quinone + Succinate <=> Hydroquinone + Fumarate (R02164, EC 1.3.5.1). Catalysed by succinate dehydrogenase flavoprotein subunit: sdhA (EAMY_1166); succinate dehydrogenase iron-sulfur subunit: sdhB (EAMY_1167); succinate dehydrogenase cytochrome b subunit: sdhC (EAMY_1164); succinate dehydrogenase membrane anchor subunit: sdhD (EAMY_1165).
Ubiquinone + NADH + H+ => Ubiquinol + NAD+. Ubiquinone + NADH + H+ + 4 H+ <=> Ubiquinol + NAD+ + 4 H+ (R11945, EC 7.1.1.2). Catalysed by NADH-quinone oxidoreductase subunit A: nuoA (EAMY_2373); NADH-quinone oxidoreductase subunit B: nuoB (EAMY_2372); NADH-quinone oxidoreductase subunit E: nuoE (EAMY_2369); NADH-quinone oxidoreductase subunit F: nuoF (EAMY_2368); NADH-quinone oxidoreductase subunit G: nuoG (EAMY_2367); NADH-quinone oxidoreductase subunit H: nuoH (EAMY_2366); NADH-quinone oxidoreductase subunit I: nuoI (EAMY_2365); NADH-quinone oxidoreductase subunit J: nuoJ (EAMY_2364); NADH-quinone oxidoreductase subunit K: nuoK (EAMY_2363); NADH-quinone oxidoreductase subunit L: nuoL (EAMY_2362); NADH-quinone oxidoreductase subunit M: nuoM (EAMY_2361); NADH-quinone oxidoreductase subunit N: nuoN (EAMY_2360); NADH-quinone oxidoreductase subunit C/D: nuoCD (EAMY_2370).

Other genes on the map
cyoE (EAMY_0972): protoheme IX farnesyltransferase [K02257; EC 2.5.1.141]
cyoD (EAMY_0973): Cytochrome o ubiquinol oxidase protein cyoD [K02300]
cyoC (EAMY_0974): cytochrome o ubiquinol oxidase subunit III [K02299]
cyoB (EAMY_0975): cytochrome-c oxidase [K02298; EC 7.1.1.3]
cyoA (EAMY_0976): cytochrome o ubiquinol oxidase subunit II [K02297; EC 7.1.1.3]
cydB (EAMY_1092): probable terminal oxidase subunit II [K00426; EC 7.1.1.7]
cydA (EAMY_1093): cytochrome bd ubiquinol oxidase, subunit I [K00425; EC 7.1.1.7]
ndh (EAMY_1491): NADH dehydrogenase [K03885; EC 1.6.5.9]
ppk (EAMY_2547): polyphosphate kinase [K00937; EC 2.7.4.1]
ppa (EAMY_3132): Inorganic pyrophosphatase [K01507; EC 3.6.1.1]
atpC (EAMY_3701): membrane-bound ATP synthase, F1 sector, epsilon-subunit [K02114]
atpD (EAMY_3702): membrane-bound ATP synthase, F1 sector, beta-subunit [K02112; EC 7.1.2.2, 7.2.2.1]
atpG (EAMY_3703): membrane-bound ATP synthase, F1 sector, gamma-subunit [K02115]
atpA (EAMY_3704): ATP synthase F1, alpha subunit [K02111; EC 7.1.2.2, 7.2.2.1]
atpH (EAMY_3705): membrane-bound ATP synthase, F1 sector, delta-subunit [K02113]
atpF (EAMY_3706): ATP synthase subunit B protein [K02109]
atpE (EAMY_3707): ATP synthase C chain [K02110]
atpB (EAMY_3708): ATP synthase A chain [K02108]

Compounds on the reference map, across all species
H2O; ATP; NAD+; NADH; Oxygen; ADP; Orthophosphate; Diphosphate; Succinate; H+; Fumarate; Triphosphate

The pathway described above: Oxidative phosphorylation - Erwinia amylovora CFBP1430
KEGG pathway eam00190
Class: Metabolism > Energy metabolism

Modules complete in this genome
NADH:quinone oxidoreductase, prokaryotes (M00144)
Succinate dehydrogenase, prokaryotes (M00149)
Cytochrome o ubiquinol oxidase (M00417)
F-type ATPase, prokaryotes and chloroplasts (M00157)
